Membrane Lipid Metabolism in an organism or community that the file does not name
Subsystem of SyringaeB728a (uditakankananonononono/mega27-02-virtual-cell), a genome-scale metabolic model of an organism or community that the file does not name. It holds 49 reactions and 26 genes.
The model file names no subsystems; reactions are grouped by the subsystem or pathway that their identifiers have in BiGG, VMH, KEGG or MetaCyc, so a group may be only a fragment of its pathway.

1. Acyl-CoA dehydrogenase (octadecanoyl-CoA) (ACOAD8f)
   FAD + Stearoyl-CoA (n-C18:0CoA) <-> FADH2 + Trans-Octadec-2-enoyl-CoA  (cytosol)
   Genes: Psyr_0505 or Psyr_1628 or Psyr_2176 or Psyr_4681
   Rhea 40843, 40844; MetaNetX MNXR95317

2. 3-cis-2-trans-enoyl-CoA isomerase (CTECOAI8), EC 5.3.3.8
   Octadecenoyl-CoA (n-C18:1CoA) <-> Trans-Octadec-2-enoyl-CoA  (cytosol)
   Genes: Psyr_0742 or Psyr_3290
   MetaNetX MNXR96942

3. 3-hydroxyacyl-CoA dehydratase (3-hydroxyoctadecanoyl-CoA) (ECOAH8), EC 4.2.1.134, 4.2.1.17
   (S)-3-Hydroxyoctadecanoyl-CoA <-> H2O + Trans-Octadec-2-enoyl-CoA  (cytosol)
   Genes: Psyr_0742 or Psyr_3030 or Psyr_3290
   MetaNetX MNXR97893

4. 3-cis-2-trans-enoyl-CoA isomerase (CTECOAI6), EC 5.3.3.8
   Tetradecenoyl-CoA (n-C14:1CoA) <-> Trans-Tetradec-2-enoyl-CoA  (cytosol)
   Genes: Psyr_0742 or Psyr_3290
   MetaNetX MNXR96940

5. Acyl-CoA dehydrogenase (tetradecanoyl-CoA) (ACOAD6f), EC 1.3.3.6, 1.3.8.7, 1.3.8.8, 1.3.8.9, 1.3.99.-, 1.3.99.3
   FAD + Tetradecanoyl-CoA (n-C14:0CoA) <-> FADH2 + Trans-Tetradec-2-enoyl-CoA  (cytosol)
   Genes: Psyr_0505 or Psyr_1628 or Psyr_2176 or Psyr_2474 or Psyr_4677
   Rhea 28358, 28359; KEGG R03990; MetaNetX MNXR95300

6. 3-hydroxyacyl-CoA dehydratase (3-hydroxytetradecanoyl-CoA) (ECOAH6), EC 4.2.1.17, 4.2.1.74
   (S)-3-Hydroxytetradecanoyl-CoA <-> H2O + Trans-Tetradec-2-enoyl-CoA  (cytosol)
   Genes: Psyr_0742 or Psyr_3030 or Psyr_3290
   Rhea 31171, 31172; KEGG R04740; MetaNetX MNXR97891

7. 3-cis-2-trans-enoyl-CoA isomerase (CTECOAI7), EC 5.3.3.8
   Hexadecenoyl-CoA (n-C16:1CoA) <-> Trans-Hexadec-2-enoyl-CoA  (cytosol)
   Genes: Psyr_0742 or Psyr_3290
   MetaNetX MNXR96941

8. Acyl-CoA dehydrogenase (hexadecanoyl-CoA) (ACOAD7f), EC 1.3.3.6, 1.3.8.7, 1.3.8.8, 1.3.8.9, 1.3.99.-, 1.3.99.3
   FAD + Palmitoyl-CoA (n-C16:0CoA) <-> FADH2 + Trans-Hexadec-2-enoyl-CoA  (cytosol)
   Genes: Psyr_0505 or Psyr_1628 or Psyr_2176 or Psyr_4681
   Rhea 30747, 30748; KEGG R01279; MetaNetX MNXR95301

9. 3-hydroxyacyl-CoA dehydratase (3-hydroxyhexadecanoyl-CoA) (ECOAH7), EC 4.2.1.17, 4.2.1.74
   (S)-3-Hydroxyhexadecanoyl-CoA <-> H2O + Trans-Hexadec-2-enoyl-CoA  (cytosol)
   Genes: Psyr_0742 or Psyr_3030 or Psyr_3290
   Rhea 31163, 31164; KEGG R04738; MetaNetX MNXR97892

10. 3-hydroxyacyl-CoA dehydratase (3-hydroxybutanoyl-CoA) (ECOAH1), EC 4.2.1.150, 4.2.1.17, 4.2.1.55
   (S)-3-Hydroxybutanoyl-CoA <-> Crotonoyl-CoA + H2O  (cytosol)
   Genes: Psyr_0742 or Psyr_3030 or Psyr_3290
   Rhea 26558, 26559; KEGG R03026; MetaNetX MNXR97883

11. Acyl-CoA dehydrogenase (butanoyl-CoA) (ACOAD1fr)
   Crotonoyl-CoA + FADH2 -> Butanoyl-CoA + FAD  (cytosol)
   Genes: Psyr_2176

12. Acetyl-CoA C-acyltransferase (butanoyl-CoA) (r) (ACACT2r), EC 2.3.1.16, 2.3.1.9
   Acetyl-CoA + Butanoyl-CoA <-> 3-Oxohexanoyl-CoA + CoA  (cytosol)
   Genes: Psyr_2725
   Rhea 31111, 31112; KEGG R01177; MetaNetX MNXR95196

13. 3-ketoacyl-CoA thiolase (ACACT11)
   3-Oxohexanoyl-CoA + CoA -> Acetyl-CoA + Butanoyl-CoA  (cytosol)
   Genes: Psyr_3031 or Psyr_3289

14. Acetyl-CoA C-acetyltransferase (ACACT1r), EC 2.3.1.9
   2 Acetyl-CoA <-> Acetoacetyl-CoA + CoA  (cytosol)
   Genes: Psyr_0824 or Psyr_2725
   Rhea 21036, 21037; KEGG R00238; MetaNetX MNXR95194

15. 3-ketoacyl-CoA thiolase (KAT1), EC 2.3.1.9
   Acetoacetyl-CoA + CoA -> 2 Acetyl-CoA  (cytosol)
   Genes: Psyr_3031 or Psyr_3289
   Rhea 21036, 21037; KEGG R00238; MetaNetX MNXR95194

16. Acetyl-CoA C-acyltransferase (hexanoyl-CoA) (r) (ACACT3r), EC 2.3.1.9
   Acetyl-CoA + Hexanoyl-CoA (n-C6:0CoA) <-> 3-Oxooctanoyl-CoA + CoA  (cytosol)
   Genes: Psyr_2725
   MetaNetX MNXR95197

17. 3-ketoacyl-CoA thiolase (ACACT8)
   3-Oxooctanoyl-CoA + CoA -> Acetyl-CoA + Hexanoyl-CoA (n-C6:0CoA)  (cytosol)
   Genes: Psyr_3031 or Psyr_3289

18. Acetyl-CoA C-acyltransferase (octanoyl-CoA) (r) (ACACT4r), EC 2.3.1.16, 2.3.1.9
   Acetyl-CoA + Octanoyl-CoA (n-C8:0CoA) <-> 3-Oxodecanoyl-CoA + CoA  (cytosol)
   Genes: Psyr_2725
   Rhea 31087, 31088; KEGG R03778; MetaNetX MNXR95198

19. 3-ketoacyl-CoA thiolase (ACACT13)
   3-Oxodecanoyl-CoA + CoA -> Acetyl-CoA + Octanoyl-CoA (n-C8:0CoA)  (cytosol)
   Genes: Psyr_3031 or Psyr_3289

20. Acetyl-CoA C-acyltransferase (decanoyl-CoA) (r) (ACACT5r), EC 2.3.1.9
   Acetyl-CoA + Decanoyl-CoA (n-C10:0CoA) <-> 3-Oxododecanoyl-CoA + CoA  (cytosol)
   Genes: Psyr_2725
   MetaNetX MNXR95199

21. 3-ketoacyl-CoA thiolase (ACACT10)
   3-Oxododecanoyl-CoA + CoA -> Acetyl-CoA + Decanoyl-CoA (n-C10:0CoA)  (cytosol)
   Genes: Psyr_3031 or Psyr_3289

22. Acetyl-CoA C-acyltransferase (dodecanoyl-CoA) (r) (ACACT6r), EC 2.3.1.16, 2.3.1.9
   Acetyl-CoA + Dodecanoyl-CoA (n-C12:0CoA) <-> 3-Oxotetradecanoyl-CoA + CoA  (cytosol)
   Genes: Psyr_2725
   Rhea 31091, 31092; KEGG R03858; MetaNetX MNXR95201

23. 3-ketoacyl-CoA thiolase (ACACT9)
   3-Oxotetradecanoyl-CoA + CoA -> Acetyl-CoA + Dodecanoyl-CoA (n-C12:0CoA)  (cytosol)
   Genes: Psyr_3031 or Psyr_3289

24. Acetyl-CoA C-acyltransferase (tetradecanoyl-CoA) (r) (ACACT7r), EC 2.3.1.155, 2.3.1.16, 2.3.1.9
   Acetyl-CoA + Tetradecanoyl-CoA (n-C14:0CoA) <-> 3-Oxohexadecanoyl-CoA + CoA  (cytosol)
   Genes: Psyr_2725
   Rhea 18161, 18162; KEGG R03991; MetaNetX MNXR95203

25. 3-ketoacyl-CoA thiolase (ACACT12)
   3-Oxohexadecanoyl-CoA + CoA -> Acetyl-CoA + Tetradecanoyl-CoA (n-C14:0CoA)  (cytosol)
   Genes: Psyr_3031 or Psyr_3289

26. Acetyl-CoA acyltransferase (hexadecanoyl-CoA), (r) (ACACT8r)
   3-Oxooctadecanoyl-CoA + CoA <-> Acetyl-CoA + Palmitoyl-CoA (n-C16:0CoA)  (cytosol)
   Genes: Psyr_2725 or Psyr_3031 or Psyr_3289
   Rhea 35279, 35280; MetaNetX MNXR95204

27. Acetyl-CoA carboxylase (ACCOAC), EC 6.4.1.2
   Acetyl-CoA + ATP + Bicarbonate -> ADP + H+ + Malonyl CoA + Phosphate  (cytosol)
   Genes: Psyr_0500 or Psyr_4400 or (Psyr_0500 and Psyr_1538) or (Psyr_1359 and Psyr_1664 and Psyr_4400 and Psyr_4401)
   Rhea 11308, 11309; KEGG R00742; MetaNetX MNXR95219

28. Malonyl-CoA-ACP transacylase (MCOATA), EC 2.3.1.-, 2.3.1.0, 2.3.1.39, 2.3.1.85, 2.3.1.86
   Acyl carrier protein + Malonyl CoA <-> CoA + Malonyl-[acyl-carrier protein]  (cytosol)
   Genes: Psyr_0448 or Psyr_0643 or Psyr_1648 or Psyr_4311 or (Psyr_1646 and Psyr_1648) or (Psyr_1648 and Psyr_4311)
   KEGG R01626; MetaNetX MNXR101421

29. Acetyl-CoA:oxalate CoA-transferase (ACOXT)
   Acetyl-CoA + Oxalate <-> Acetate + Oxalyl-CoA  (cytosol)
   Genes: Psyr_5013

30. Acetyl-CoA C-acyltransferase (3-oxovaleryl-CoA) (VCACT)
   Acetyl-CoA + Propanoyl-CoA <-> 3-Ocopentanoyl-CoA + CoA  (cytosol)
   Genes: Psyr_2725 or Psyr_3031 or Psyr_3289
   MetaNetX MNXR105195

31. 3-hydroxyacyl-CoA dehydrogenase (3-hydroxyacyl-CoA dehydrogenase (3-oxovaleryl-CoA)) (HVCD)
   3-Ocopentanoyl-CoA + H+ + NADH <-> 3-Hydroxypentoyl-CoA + NAD+  (cytosol)
   Genes: Psyr_3290
   MetaNetX MNXR100745

32. 3-hydroxyacyl-CoA dehydratase (3-hydroxypentanoyl-CoA) (VECOAH)
   3-Hydroxypentoyl-CoA <-> H2O + Pent-2-enoyl-CoA  (cytosol)
   Genes: Psyr_0742 or Psyr_3030 or Psyr_3290
   MetaNetX MNXR105198

33. Acyl-CoA dehydrogenase (dodecanoyl-CoA) (ACOAD5f), EC 1.3.3.6, 1.3.8.7, 1.3.8.8, 1.3.99.-, 1.3.99.3
   Dodecanoyl-CoA (n-C12:0CoA) + FAD <-> Trans-Dodec-2-enoyl-CoA + FADH2  (cytosol)
   Genes: Psyr_0505 or Psyr_1628 or Psyr_2176 or Psyr_2474 or Psyr_4677
   Rhea 31039, 31040; KEGG R03857; MetaNetX MNXR95299

34. 3-hydroxyacyl-CoA dehydratase (3-hydroxydodecanoyl-CoA) (ECOAH5), EC 4.2.1.17, 4.2.1.74
   (S)-3-Hydroxydodecanoyl-CoA <-> Trans-Dodec-2-enoyl-CoA + H2O  (cytosol)
   Genes: Psyr_0742 or Psyr_3030 or Psyr_3290
   Rhea 31075, 31076; KEGG R04170; MetaNetX MNXR97890

35. Acyl-CoA dehydrogenase (decanoyl-CoA) (ACOAD4f), EC 1.3.99.3
   Decanoyl-CoA (n-C10:0CoA) + FAD <-> Trans-Dec-2-enoyl-CoA + FADH2  (cytosol)
   Genes: Psyr_0505 or Psyr_1628 or Psyr_2176 or Psyr_2474 or Psyr_4677
   MetaNetX MNXR95298

36. 3-hydroxyacyl-CoA dehydratase (3-hydroxydecanoyl-CoA) (ECOAH4), EC 4.2.1.17, 4.2.1.74
   (S)-3-Hydroxydecanoyl-CoA <-> Trans-Dec-2-enoyl-CoA + H2O  (cytosol)
   Genes: Psyr_0742 or Psyr_3030 or Psyr_3290
   Rhea 31191, 31192; KEGG R04744; MetaNetX MNXR97889

37. Acyl-CoA dehydrogenase (octanoyl-CoA) (ACOAD3f), EC 1.3.3.6, 1.3.8.7, 1.3.8.8, 1.3.99.-, 1.3.99.3
   FAD + Octanoyl-CoA (n-C8:0CoA) <-> FADH2 + Trans-Oct-2-enoyl-CoA  (cytosol)
   Genes: Psyr_0505 or Psyr_1628 or Psyr_2176 or Psyr_4677
   Rhea 30943, 30944; KEGG R03777; MetaNetX MNXR95304

38. 3-hydroxyacyl-CoA dehydratase (3-hydroxyoctanoyl-CoA) (ECOAH3), EC 4.2.1.17, 4.2.1.74
   (S)-3-Hydroxyoctanoyl-CoA <-> H2O + Trans-Oct-2-enoyl-CoA  (cytosol)
   Genes: Psyr_0742 or Psyr_3030 or Psyr_3290
   Rhea 31199, 31200; KEGG R04746; MetaNetX MNXR97888

39. Acyl-CoA dehydrogenase (hexanoyl-CoA) (ACOAD2f), EC 1.3.99.3
   FAD + Hexanoyl-CoA (n-C6:0CoA) <-> FADH2 + Trans-Hex-2-enoyl-CoA  (cytosol)
   Genes: Psyr_0505 or Psyr_1628 or Psyr_1769 or Psyr_2176 or Psyr_4677
   MetaNetX MNXR95303

40. 3-hydroxyacyl-CoA dehydratase (3-hydroxyhexanoyl-CoA) (ECOAH2), EC 4.2.1.17, 4.2.1.74
   (S)-3-Hydroxyhexanoyl-CoA <-> H2O + Trans-Hex-2-enoyl-CoA  (cytosol)
   Genes: Psyr_0742 or Psyr_3030 or Psyr_3290
   Rhea 30547, 30548; KEGG R04749; MetaNetX MNXR97886

41. Acyl-CoA dehydrogenase (butanoyl-CoA) (ACOAD1f), EC 1.3.3.6, 1.3.8.1, 1.3.8.7, 1.3.99.-, 1.3.99.3
   Butanoyl-CoA + FAD -> Crotonoyl-CoA + FADH2  (cytosol)
   Genes: Psyr_0505 or Psyr_1628 or Psyr_1769 or Psyr_2176
   Rhea 24004, 24005; KEGG R01175; MetaNetX MNXR95302

42. 3-hydroxyacyl-CoA dehydrogenase (acetoacetyl-CoA) (HACD1i), EC 1.1.1.35
   (S)-3-Hydroxybutanoyl-CoA + NAD+ -> Acetoacetyl-CoA + H+ + NADH  (cytosol)
   Genes: Psyr_3290
   Rhea 30799, 30800; KEGG R01975; MetaNetX MNXR100541

43. 3-hydroxyacyl-CoA dehydrogenase (3-oxohexanoyl-CoA) (HACD2i), EC 1.1.1.211, 1.1.1.35
   (S)-3-Hydroxyhexanoyl-CoA + NAD+ -> 3-Oxohexanoyl-CoA + H+ + NADH  (cytosol)
   Genes: Psyr_3290
   Rhea 31143, 31144; KEGG R04748; MetaNetX MNXR100543

44. 3-hydroxyacyl-CoA dehydrogenase (3-oxooctanoyl-CoA) (HACD3i), EC 1.1.1.211, 1.1.1.35
   (S)-3-Hydroxyoctanoyl-CoA + NAD+ -> 3-Oxooctanoyl-CoA + H+ + NADH  (cytosol)
   Genes: Psyr_3290
   Rhea 31195, 31196; KEGG R04745; MetaNetX MNXR100544

45. 3-hydroxyacyl-CoA dehydrogenase (3-oxodecanoyl-CoA) (HACD4i), EC 1.1.1.211, 1.1.1.35
   (S)-3-Hydroxydecanoyl-CoA + NAD+ -> 3-Oxodecanoyl-CoA + H+ + NADH  (cytosol)
   Genes: Psyr_3290
   Rhea 31187, 31188; KEGG R04743; MetaNetX MNXR100545

46. 3-hydroxyacyl-CoA dehydrogenase (3-oxododecanoyl-CoA) (HACD5i), EC 1.1.1.211, 1.1.1.35
   (S)-3-Hydroxydodecanoyl-CoA + NAD+ -> 3-Oxododecanoyl-CoA + H+ + NADH  (cytosol)
   Genes: Psyr_3290
   Rhea 31179, 31180; KEGG R04741; MetaNetX MNXR100546

47. 3-hydroxyacyl-CoA dehydrogenase (3-oxotetradecanoyl-CoA) (HACD6i), EC 1.1.1.211, 1.1.1.35
   (S)-3-Hydroxytetradecanoyl-CoA + NAD+ -> 3-Oxotetradecanoyl-CoA + H+ + NADH  (cytosol)
   Genes: Psyr_3290
   Rhea 31167, 31168; KEGG R04739; MetaNetX MNXR100547

48. 3-hydroxyacyl-CoA dehydrogenase (3-oxohexadecanoyl-CoA) (HACD7i), EC 1.1.1.211, 1.1.1.35
   (S)-3-Hydroxyhexadecanoyl-CoA + NAD+ -> 3-Oxohexadecanoyl-CoA + H+ + NADH  (cytosol)
   Genes: Psyr_3290
   Rhea 31159, 31160; KEGG R04737; MetaNetX MNXR100548

49. 3-hydroxyacyl-CoA dehydrogenase (3-oxooctadecanoyl-CoA) (HACD8i), EC 1.1.1.35
   (S)-3-Hydroxyoctadecanoyl-CoA + NAD+ -> 3-Oxooctadecanoyl-CoA + H+ + NADH  (cytosol)
   Genes: Psyr_3030 or Psyr_3290
   MetaNetX MNXR100549